Polyprenyl Metabolism in an organism or community that the file does not name
Subsystem of SRR9206141.asm1 (Gibbons-Lab/2021_microbiome_course_data), a genome-scale metabolic model of an organism or community that the file does not name. It holds 8 reactions and 3 genes.
The model file names no subsystems; reactions are grouped by the subsystem or pathway that their identifiers have in BiGG, VMH, KEGG or MetaCyc, so a group may be only a fragment of its pathway.

- 2-C-methyl-D-erythritol 2,4-cyclodiphosphate + 2 Reduced ferredoxin -> 2 Oxidized ferredoxin + H2O + Hmbpp c in the cytosol. HMEDS, encoded by k141_24_54.
- 2 H+ + Hmbpp c + NADH -> H2O + Isopentenyl diphosphate + NAD+ in the cytosol. HMEDR, no gene assigned.
- Farnesyl diphosphate + 7 Isopentenyl diphosphate -> (E,E,E,E,E,E,E,Z,Z) Decaprenyl diphosphate + 7 Diphosphate in the cytosol. DCPDPS, no gene assigned. MetaNetX MNXR97190.
- (E,E,E,E,E,E,E,Z,Z) Decaprenyl diphosphate + Isopentenyl diphosphate + H+ -> Diphosphate + Undecaprenyl diphosphate in the cytosol. UDPDPS2, encoded by k141_103_87. MetaNetX MNXR105053.
- Farnesyl diphosphate + 7 Isopentenyl diphosphate -> All trans Decaprenyl diphosphate + 7 Diphosphate in the cytosol. Decaprenyl synthase (EC 2.5.1.91), encoded by k141_103_87 or k141_93_56. Rhea 27802, 27803; KEGG R09249; MetaNetX MNXR97778.
- All trans Decaprenyl diphosphate + Isopentenyl diphosphate + H+ -> Diphosphate + Undecaprenyl diphosphate in the cytosol. Undecaprenyl-diphosphate synthase, encoded by k141_103_87. MetaNetX MNXR105052.
- Geranylgeranyl diphosphate + 7 Isopentenyl diphosphate + H+ -> 7 Diphosphate + Undecaprenyl diphosphate in the cytosol. IPDPUDCT, encoded by k141_103_87.
- 2-C-methyl-D-erythritol 2,4-cyclodiphosphate + H+ -> 1-hydroxy-2-methyl-2-(E)-butenyl 4-diphosphate + H2O in the cytosol. 2C-methyl-D-erythritol 2,4 cyclodiphosphate dehydratase, encoded by k141_24_54. MetaNetX MNXR101447.

Genes: k141_103_87, k141_93_56, k141_24_54